TparvaMuguga (maureencarey/paradigm): Arginine and proline metabolism
Organism: an organism or community that the file does not name
4 reactions and 5 genes.
The model file names no subsystems; reactions are grouped by the subsystem or pathway that their identifiers have in BiGG, VMH, KEGG or MetaCyc, so a group may be only a fragment of its pathway.

- 2 ATP + L-Glutamine + H2O + Bicarbonate → 2 ADP + Carbamoyl phosphate + L-Glutamate + 2 H+ + Phosphate in the cytosol. Carbamoyl-phosphate synthase (glutamine-hydrolysing) (EC 6.3.5.5), encoded by TP03_0048-t26_1-p1.
- 2-keto-4-methylthiobutyrate + L-Glutamate → 2-Oxoglutarate + L-Methionine in the cytosol. 2-keto-4-methylthiobutyrate transamination (EC 2.6.1.5, 2.6.1.57), encoded by TP02_0046-t26_1-p1.
- H2O + L-Prolinylglycine → Glycine + L-Proline in the cytosol. Aminopeptidase (pro-gly), encoded by TP01_0397-t26_1-p1 or TP04_0561-t26_1-p1.
- 4 Guanidinobutanamide + H2O → 4 Guanidinobutanoate + Ammonium in the cytosol. Amidase (EC 3.5.1.4), encoded by TP04_0894-t26_1-p1.